AGORA2 Escherichia coli 99 0839: Fatty acid oxidation
Organism: Escherichia coli 99 0839
21 reactions and 23 genes.

1. acetyl-CoA C-acyltransferase (butanoyl-CoA) (r) (ACACT2r), EC 2.3.1.16
   Acetyl-CoA + Butanoyl-CoA <=> 3-Oxohexanoyl-CoA + CoA  (cytosol)
   Genes: (WP_000531969.1 or BC42_RS02860 or WP_000438736.1 or BC42_RS09760) or (BC42_RS02860 or BC42_RS07595 or WP_000656027.1 or BC42_RS09760)

2. acetyl-CoA C-acyltransferase (hexanoyl-CoA) (r) (ACACT3r), EC 2.3.1.16
   Acetyl-CoA + Hexanoyl-CoA (n-C6:0CoA) <=> 3-Oxooctanoyl-CoA + CoA  (cytosol)
   Genes: WP_000438736.1 or BC42_RS02860 or WP_000531969.1 or BC42_RS09760

3. acetyl-CoA C-acyltransferase (octanoyl-CoA) (r) (ACACT4r), EC 2.3.1.16
   Acetyl-CoA + Octanoyl-CoA (n-C8:0CoA) <=> 3-Oxodecanoyl-CoA + CoA  (cytosol)
   Genes: BC42_RS09760 or BC42_RS02860 or WP_000531969.1 or WP_000438736.1

4. acetyl-CoA C-acyltransferase (decanoyl-CoA) (r) (ACACT5r), EC 2.3.1.16
   Acetyl-CoA + Decanoyl-CoA (n-C10:0CoA) <=> 3-Oxododecanoyl-CoA + CoA  (cytosol)
   Genes: BC42_RS09760 or WP_000438736.1 or BC42_RS02860 or WP_000531969.1

5. acetyl-CoA C-acyltransferase (dodecanoyl-CoA) (r) (ACACT6r), EC 2.3.1.16
   Acetyl-CoA + Dodecanoyl-CoA (n-C12:0CoA) <=> 3-Oxotetradecanoyl-CoA + CoA  (cytosol)
   Genes: BC42_RS02860 or WP_000531969.1 or WP_000438736.1 or BC42_RS09760

6. acetyl-CoA C-acyltransferase (tetradecanoyl-CoA) (r) (ACACT7r), EC 2.3.1.16
   Acetyl-CoA + Tetradecanoyl-CoA (n-C14:0CoA) <=> 3-oxopalmitoyl-CoA(4-) + CoA  (cytosol)
   Genes: BC42_RS09760 or WP_000531969.1 or BC42_RS02860 or WP_000438736.1

7. O-Acylcarnitine acylhydrolase (ACAH)
   H2O + O-Acylcarnitine <=> R total + L-Carnitine + H+  (cytosol)
   Genes: WP_000815433.1 or BC42_RS19160

8. crotonobetainyl-CoA: carnitine CoA transferase (CRNCBCT), EC 2.8.3.21
   L-Carnitine + crotonobetainyl-CoA <=> L-Carnitinyl-CoA + crotonobetaine  (cytosol)
   Genes: BC42_RS22790

9. Butyrobetainyl-CoA conversion to crotonobetainyl-CoA (BBTCOAOX)
   gamma-butyrobetainyl-CoA + NAD+ <=> crotonobetainyl-CoA + H+ + NADH  (cytosol)

10. Acylcoa Hydrolase, Cis, Cis-11, 14-Eicosadienoyl Coenzyme A (CE4843HYDc)
   cis,cis-11,14-eicosadienoyl-CoA + H2O => CoA + Cis,Cis-11,14-Eicosadienoic Acid + H+  (cytosol)
   Genes: BC42_RS21045 or BC42_RS10640

11. (13Z,16Z)-Docosadi-13,16-enoyl-CoA hydrolase (DCOAH)
   (13Z,16Z)-Docosadi-13,16-enoyl-CoA + H2O <=> CoA + 13,16-Docosadienoic acid + 2 H+  (cytosol)
   Genes: BC42_RS10640 or BC42_RS21045

12. fatty-acyl-ACP hydrolase (FA80ACPHi), EC 3.1.2.21
   H2O + Octanoyl-ACP (n-C8:0ACP) => acyl carrier protein + H+ + octanoate (n-C8:0)  (cytosol)
   Genes: BC42_RS10640 or BC42_RS21045

13. Acetyl Coenzyme A Acp Transacylase (ACOATA), EC 2.3.1.38
   acyl carrier protein + Acetyl-CoA <=> Acetyl-ACP + CoA  (cytosol)
   Genes: BC42_RS16780 and (BC42_RS17525 or BC42_RS16760)

14. fatty-acyl-ACP hydrolase (FAACPH)
   Decanoyl-ACP (n-C10:0ACP) + H2O <=> acyl carrier protein + caprate + H+  (cytosol)
   Genes: BC42_RS10640 or BC42_RS21045

15. Malonyl Coenzyme A-Acp Transacylase (MCOATA), EC 2.3.1.85
   acyl carrier protein + Malonyl-CoA <=> CoA + Malonyl-[acyl-carrier protein]  (cytosol)
   Genes: BC42_RS16775 or BC42_RS27625 or BC42_RS17520

16. (3S)-3-Hydroxyacyl-CoA:NAD+ oxidoreductase (HACLCOAOR)
   (S)-3-Hydroxyacyl-CoA + NAD+ <=> 3-Oxoacyl-CoA + H+ + NADH  (cytosol)
   Genes: BC42_RS09765 or BC42_RS02855

17. Palmitoyl Coenzyme A Hydrolase (HMR_0366), EC 3.1.2.2
   clupanodonyl CoA + H2O => clupanodonic acid + CoA + H+  (cytosol)
   Genes: BC42_RS10640 or BC42_RS21045

18. Palmitoyl Coenzyme A Hydrolase (HMR_0382), EC 3.1.2.2
   11Z,14Z,17Z-Eicosatrienoyl Coenzyme A + H2O => 11,14,17-Eicosatrienoic acid + CoA + H+  (cytosol)
   Genes: BC42_RS10640 or BC42_RS21045

19. Palmitoyl Coenzyme A Hydrolase (HMR_0414), EC 3.1.2.2
   adrenyl coenzyme A + H2O => adrenic acid + CoA + H+  (cytosol)
   Genes: BC42_RS21045 or BC42_RS10640

20. Palmitoyl-CoA:retinol O-acyltransferase (PCOAAT)
   O2 + Palmitoyl-CoA (n-C16:0CoA) + All-trans-Retinol => Retinyl Palmitate + CoA + H2O  (cytosol)
   Genes: WP_000582946.1 or BC42_RS09975 or WP_000086716.1

21. (5-Glutamyl)-Peptide:Amino-Acid 5-Glutamyltransferase Arachidonic Acid Metabolism (r0641), EC 3.4.19.14
   H2O + leukotriene C4(2-) <=> L-glutamate + Leukotriene D4  (cytosol)
   Genes: WP_000568414.1